One subsystem of filtered-Reactions.tbl (DriesClose/Validation-PaRMMoSaHN), a genome-scale metabolic model of an organism or community that the file does not name: 19 reactions and 2 genes.

1. Succinyl-CoA:acetyl-CoA C-acyltransferase, EC 2.3.1.9, 2.3.1.16
   CoA + 3-Oxoadipyl-CoA -> Acetyl-CoA + Succinyl-CoA  (cytosol)
   Genes: EGBHEG_13825 or EGBHEG_24725
   KEGG R00829; MetaNetX MNXR94967

2. acetyl-CoA:propanoyl-CoA 2-C-acetyltransferase, EC 2.3.1.9, 2.3.1.16
   Acetyl-CoA + Propionyl-CoA <-> CoA + 2-Methylacetoacetyl-CoA  (cytosol)
   Genes: EGBHEG_13825 or EGBHEG_24725
   KEGG R00927; MetaNetX MNXR95195

3. butanoyl-CoA:acetyl-CoA C-butanoyltransferase, EC 2.3.1.9, 2.3.1.16
   Acetyl-CoA + Butyryl-CoA <-> CoA + 3-Oxohexanoyl-CoA  (cytosol)
   Genes: EGBHEG_13825 or EGBHEG_24725
   KEGG R01177; MetaNetX MNXR95196

4. Octanoyl-CoA:acetyl-CoA C-acyltransferase, EC 2.3.1.9, 2.3.1.16
   Acetyl-CoA + Octanoyl-CoA <-> CoA + 3-Oxodecanoyl-CoA  (cytosol)
   Genes: EGBHEG_13825 or EGBHEG_24725
   KEGG R03778; MetaNetX MNXR95198

5. myristoyl-CoA:acetylCoA C-myristoyltransferase, EC 2.3.1.9, 2.3.1.16
   Acetyl-CoA + Myristoyl-CoA <-> CoA + 3-Oxopalmitoyl-CoA  (cytosol)
   Genes: EGBHEG_13825 or EGBHEG_24725
   KEGG R03991; MetaNetX MNXR95203

6. Decanoyl-CoA:acetyl-CoA C-acyltransferase, EC 2.3.1.9, 2.3.1.16
   Acetyl-CoA + Decanoyl-CoA <-> CoA + 3-Oxododecanoyl-CoA  (cytosol)
   Genes: EGBHEG_13825 or EGBHEG_24725
   KEGG R04742; MetaNetX MNXR95200

7. Hexanoyl-CoA:acetyl-CoA C-acyltransferase, EC 2.3.1.9, 2.3.1.16
   Acetyl-CoA + Hexanoyl-CoA <-> CoA + 3-Oxooctanoyl-CoA  (cytosol)
   Genes: EGBHEG_13825 or EGBHEG_24725
   KEGG R04747; MetaNetX MNXR109092

8. rxn03796, EC 2.3.1.9, 2.3.1.16
   CoA + Benzoyl acetyl-CoA <-> H+ + Acetyl-CoA + Benzoyl-CoA  (cytosol)
   Genes: EGBHEG_13825 or EGBHEG_24725
   KEGG R05506; MetaNetX MNXR109642

9. Acyl-CoA:acetyl-CoA C-acyltransferase, EC 2.3.1.9, 2.3.1.16
   Acetyl-CoA + Acyl-CoA <-> CoA + 3-Oxoacyl-CoA  (cytosol)
   Genes: EGBHEG_13825 or EGBHEG_24725
   KEGG R00391; MetaNetX MNXR100928

10. Lauroyl-CoA:acetyl-CoA C-acyltransferase, EC 2.3.1.9, 2.3.1.16
   Acetyl-CoA + Lauroyl-CoA <-> CoA + 3-Oxotetradecanoyl-CoA  (cytosol)
   Genes: EGBHEG_13825 or EGBHEG_24725
   KEGG R03858; MetaNetX MNXR95201

11. rxn07681, EC 2.3.1.9, 2.3.1.16
   Acetyl-CoA + OPC6-CoA <-> CoA + 3-Oxo-OPC8-CoA  (cytosol)
   Genes: EGBHEG_13825 or EGBHEG_24725
   KEGG R07891; MetaNetX MNXR111474

12. rxn07685, EC 2.3.1.9, 2.3.1.16
   Acetyl-CoA + OPC4-CoA <-> CoA + 3-Oxo-OPC6-CoA  (cytosol)
   Genes: EGBHEG_13825 or EGBHEG_24725
   KEGG R07895; MetaNetX MNXR111478

13. rxn07689, EC 2.3.1.9, 2.3.1.16
   Acetyl-CoA + (+)-7-Isojasmonic acid CoA <-> CoA + 3-Oxo-OPC4-CoA  (cytosol)
   Genes: EGBHEG_13825 or EGBHEG_24725
   KEGG R07899; MetaNetX MNXR111482

14. rxn07727, EC 2.3.1.9, 2.3.1.16
   Acetyl-CoA + (4Z,7Z,10Z,13Z,16Z,19Z)-Docosahexaenoyl-CoA <-> CoA + (6Z,9Z,12Z,15Z,18Z,21Z)-3-Oxotetracosahexa-6,9,12,15,18,21-enoyl-CoA  (cytosol)
   Genes: EGBHEG_13825 or EGBHEG_24725
   KEGG R07937; MetaNetX MNXR111520

15. rxn07743, EC 2.3.1.9, 2.3.1.16
   Acetyl-CoA + (4Z,7Z,10Z,13Z,16Z)-Docosapentaenoyl-CoA <-> CoA + (6Z,9Z,12Z,15Z,18Z)-3-Oxotetracosapenta-6,9,12,15,18-enoyl-CoA  (cytosol)
   Genes: EGBHEG_13825 or EGBHEG_24725
   KEGG R07953; MetaNetX MNXR111536

16. 7-methyl-3-oxo-6-octenoyl-CoA:acetyl-CoA C-acyltransferase, EC 2.3.1.9, 2.3.1.16
   CoA + 7-Methyl-3-oxo-6-octenoyl-CoA <-> Acetyl-CoA + 5-Methylhex-4-enoyl-CoA  (cytosol)
   Genes: EGBHEG_13825 or EGBHEG_24725
   KEGG R08091; MetaNetX MNXR111670

17. 3-methylcrotonyl-CoA:acetyl-CoA C-acyltransferase, EC 2.3.1.9, 2.3.1.16
   CoA + 5-Methyl-3-oxo-4-hexenoyl-CoA <-> H+ + Acetyl-CoA + Dimethylacryloyl-CoA  (cytosol)
   Genes: EGBHEG_13825 or EGBHEG_24725
   KEGG R08095; MetaNetX MNXR111674

18. acetyl-CoA C-acyltransferase, putative / 3-ketoacyl-CoA thiolase, putative, EC 2.3.1.9, 2.3.1.16
   CoA + 3alpha,7alpha-Dihydroxy-5beta-24-oxocholestanoyl-CoA -> Propionyl-CoA + Chenodeoxyglycocholoyl-CoA  (cytosol)
   Genes: EGBHEG_13825 or EGBHEG_24725

19. 3-ketoacyl-CoA thiolase, EC 2.3.1.9, 2.3.1.16
   CoA + 3-Oxostearoyl-CoA -> H+ + Acetyl-CoA + Palmitoyl-CoA  (cytosol)
   Genes: EGBHEG_13825 or EGBHEG_24725

Subsystem: (8E,10E)-dodeca-8,10-dienol biosynthesis